One subsystem of AGORA2 Haemophilus influenzae R2866, a genome-scale metabolic model of Haemophilus influenzae R2866, version 2.01: 23 reactions and 18 genes.
Reactions are grouped by the subsystem they have in other AGORA2 strains.

1. 4-amino-4-deoxychorismate synthase, EC 2.6.1.85
   chorismate + L-glutamine => 4-amino-4-deoxychorismate + L-glutamate  (cytoplasm)
   Genes: 262728.5.644_22.peg or 262728.5.645_21.peg or 262728.5.872_21.peg

2. 4-aminobenzoate synthase, EC 4.1.3.38
   4-amino-4-deoxychorismate => 4-Aminobenzoate + H+ + Pyruvate  (cytoplasm)
   Genes: 262728.5.643.peg

3. dihydropteroate synthase, EC 2.5.1.15
   2-Amino-4-hydroxy-6-hydroxymethyl-7,8-dihydropteridine + 4-Aminobenzoate => Dihydropteroate + H2O  (cytoplasm)
   Genes: R2866_RS04640

4. dihydrofolate synthase, EC 6.3.2.12
   ATP + Dihydropteroate + L-glutamate => ADP + 7,8-Dihydrofolate + H+ + phosphate  (cytoplasm)
   Genes: 262728.5.1045_11_19.peg

5. dihydrofolate reductase, EC 1.5.1.3
   7,8-Dihydrofolate + NADP+ <=> Folate + NADPH  (cytoplasm)
   Genes: R2866_RS07440

6. Dihydrofolate Reductase, EC 1.5.1.3
   7,8-Dihydrofolate + H+ + NADPH <=> NADP+ + 5,6,7,8-Tetrahydrofolate  (cytoplasm)
   Genes: 262728.5.379_12.peg

7. TetrahydrofolateL-glutamate gamma-ligase (ADP-forming), EC 6.3.2.17
   ATP + L-glutamate + 5,6,7,8-Tetrahydrofolate => ADP + H+ + phosphate + Tetrahydrofolyl-[Glu](2)  (cytoplasm)
   Genes: 262728.5.1045_11_19.peg

8. dihydropteroate synthase, EC 2.5.1.15
   2-Amino-4-hydroxy-6-hydroxymethyl-7,8-dihydropteridine diphosphate + 4-Aminobenzoate => Dihydropteroate + Diphosphate  (cytoplasm)
   Genes: 262728.5.962.peg

9. Folylpolyglutamate Synthetase (10Fthf), EC 6.3.2.17
   10-Formyltetrahydrofolate + ATP + 4 L-glutamate => 10-formyltetrahydrofolate-[Glu](5) + ADP + 3 H2O + H+ + phosphate  (cytoplasm)
   Genes: R2866_RS04250 and R2866_RS04250

10. Meso-diaminopimelate D-dehydrogenase, EC 1.4.1.16
   meso-2,6-Diaminoheptanedioate + H2O + NADP+ <=> H+ + L-2-Amino-6-oxopimelate + NADPH + Ammonium  (cytoplasm)
   Genes: 262728.5.189.peg

11. Dihydroneopterin triphosphate pyrophosphatase, EC 3.6.1.-
   7,8-dihydroneopterin 3-triphosphate(4-) + H2O => Dihydroneopterin monophosphate + H+ + Diphosphate  (cytoplasm)

12. Dihydroneopterin monophosphate dephosphorylase, EC 3.6.1.-
   Dihydroneopterin monophosphate + H2O => Dihydroneopterin + phosphate  (cytoplasm)

13. dihydroneopterin aldolase, EC 4.1.2.25
   Dihydroneopterin => 2-Amino-4-hydroxy-6-hydroxymethyl-7,8-dihydropteridine + glycolaldehyde  (cytoplasm)
   Genes: 262728.5.1535_7.peg

14. 2-amino-4-hydroxy-6-hydroxymethyldihydropteridine diphosphokinase, EC 2.7.6.3
   2-Amino-4-hydroxy-6-hydroxymethyl-7,8-dihydropteridine + ATP => 2-Amino-4-hydroxy-6-hydroxymethyl-7,8-dihydropteridine diphosphate + AMP + H+  (cytoplasm)
   Genes: 262728.5.1245.peg

15. 5-Formethyltetrahydrofolate Cyclo-Ligase, EC 6.3.3.2
   5-formyltetrahydrofolate(2-) + ATP => ADP + 5,10-Methenyltetrahydrofolate + phosphate  (cytoplasm)
   Genes: R2866_RS07695

16. Methenyltetrahydrofolate Cyclohydrolase, EC 3.5.4.9
   H2O + 5,10-Methenyltetrahydrofolate <=> 10-Formyltetrahydrofolate + H+  (cytoplasm)
   Genes: R2866_RS08480 and R2866_RS08480

17. formyltetrahydrofolate deformylase, EC 3.5.1.10
   10-Formyltetrahydrofolate + H2O => Formate + H+ + 5,6,7,8-Tetrahydrofolate  (cytoplasm)
   Genes: R2866_RS05615

18. Methylenetetrahydrofolate Dehydrogenase (NADP), EC 1.5.1.5
   5,10-Methylenetetrahydrofolate + NADP+ <=> 5,10-Methenyltetrahydrofolate + NADPH  (cytoplasm)
   Genes: R2866_RS08480 and R2866_RS08480

19. methylenetetrahydrofolate reductase NADPH2, EC 1.5.1.20
   5-Methyltetrahydrofolate + NADP+ <=> 2 H+ + 5,10-Methylenetetrahydrofolate + NADPH  (cytoplasm)
   Genes: R2866_RS04735

20. GTP 7, 8-8, 9-Dihydrolase, EC 3.5.4.16
   GTP + H2O => Formamidopyrimidine nucleoside triphosphate  (cytoplasm)
   Genes: R2866_RS04720

21. Formamidopyrimidine Nucleoside Triphosphate 7, 8-8, 9-Dihydrolase, EC 3.5.4.16
   Formamidopyrimidine nucleoside triphosphate + H2O => 2,5-Diaminopyrimidine nucleoside triphosphate + Formate + H+  (cytoplasm)
   Genes: R2866_RS04720

22. GTP 7, 8-8, 9-Dihydrolase, EC 3.5.4.16
   2,5-Diaminopyrimidine nucleoside triphosphate => 2,5-Diamino-6-(5-triphosphoryl-3,4-trihydroxy-2-oxopentyl)- amino-4-oxopyrimidine  (cytoplasm)
   Genes: R2866_RS04720

23. 2-Amino-4-Hydroxy-6- (Erythro-1, 2, 3-Trihydroxypropyl) Dihydropteridine Triphosphate 7, 8-8, 9-Dihydrolase, EC 3.5.4.16
   7,8-dihydroneopterin 3-triphosphate(4-) + H2O => 2,5-Diamino-6-(5-triphosphoryl-3,4-trihydroxy-2-oxopentyl)- amino-4-oxopyrimidine  (cytoplasm)
   Genes: R2866_RS04720

Genes: 262728.5.643.peg, 262728.5.644_22.peg, 262728.5.645_21.peg, 262728.5.872_21.peg, 262728.5.189.peg, R2866_RS07440, 262728.5.379_12.peg, 262728.5.1045_11_19.peg, 262728.5.1535_7.peg, R2866_RS04640, 262728.5.962.peg, R2866_RS04250, R2866_RS07695, R2866_RS05615, 262728.5.1245.peg, R2866_RS04735, R2866_RS08480, R2866_RS04720

Subsystem: Folate metabolism